Taurine and hypotaurine metabolism in Gardnerella vaginalis
Subsystem of 2702.331 (emmamglass/bacterialvaginosis_interactions), a genome-scale metabolic model of Gardnerella vaginalis. It holds 3 reactions and 2 genes.
The model file names no subsystems; reactions are grouped by the subsystem or pathway that their identifiers have in BiGG, VMH, KEGG or MetaCyc, so a group may be only a fragment of its pathway.
Identifiers like gvh:HMPREF9231_0975 are KEGG genes, often of other species, which seem to stand in for this genome's matching genes.

reaction | equation | compartment | EC | gene rule | PMID
rxn34298_c: Acetyl-Coa:Phosphate Acetyltransferase | Phosphate + Acetyl-CoA ⇌ CoA + Acetylphosphate | cytosol | 2.3.1.8 | gvh:HMPREF9231_0975 | -
rxn34299_c: Acetate Kinase (Ec:2.7.2.1) | ATP + Acetate ⇌ ADP + Acetylphosphate | cytosol | 2.7.2.1, 2.7.2.15 | gvg:HMPREF0421_20574 | -
rxn01785_c: Cysteamine:oxygen oxidoreductase | Cysteamine + O2 ⇌ Hypotaurine + H+ | cytosol | 1.13.11.19 | - | -